One subsystem of AGORA 1.03 Streptococcus pyogenes MGAS9429, a genome-scale metabolic model of Streptococcus pyogenes MGAS9429: 7 reactions and 7 genes.

1. L-arabinitol:NADP oxidoreductase
   L-arabinitol + NADP+ <-> L-arabinose + H+ + NADPH  (cytosol)
   Genes: g.1107.peg.288

2. L-arabinose isomerase, EC 5.3.1.4, 5.3.1.5
   L-arabinose <-> L-Ribulose  (cytosol)
   Genes: g.1107.peg.880

3. 2-dehydro-3-deoxygluconokinase, EC 2.7.1.178, 2.7.1.45
   2-Dehydro-3-deoxy-D-gluconate + ATP -> 2-Dehydro-3-deoxy-D-gluconate 6-phosphate + ADP + H+  (cytosol)
   Genes: 370551.3.peg.517

4. L-ribulose-5-phosphate 3-epimerase
   L-Ribulose 5-phosphate <-> L-Xylulose 5-phosphate  (cytosol)
   Genes: 370551.3.peg.226

5. L-ribulose-phosphate 4-epimerase, EC 5.1.3.4
   L-Ribulose 5-phosphate <-> D-xylulose 5-phosphate(2-)  (cytosol)
   Genes: g.1107.peg.195

6. UDPglucoseNAD+ oxidoreductase
   H2O + 2 NAD+ + UDPglucose <-> 3 H+ + 2 NADH + UDP-D-glucuronate  (cytosol)
   Genes: g.1107.peg.1094

7. xylose isomerase, EC 5.3.1.5
   aldehydo-D-xylose <-> D-xylulose  (cytosol)
   Genes: g.1107.peg.61

Genes: g.1107.peg.288, g.1107.peg.880, 370551.3.peg.517, 370551.3.peg.226, g.1107.peg.195, g.1107.peg.1094, g.1107.peg.61

Subsystem: Pentose and glucuronate interconversions